Redox Metabolism in an organism or community that the file does not name
Subsystem of SRR9222483.asm1 (Gibbons-Lab/2021_microbiome_course_data), a genome-scale metabolic model of an organism or community that the file does not name. It holds 5 reactions and 8 genes.
The model file names no subsystems; reactions are grouped by the subsystem or pathway that their identifiers have in BiGG, VMH, KEGG or MetaCyc, so a group may be only a fragment of its pathway.

1. Aldehyde dehydrogenase  formaldehyde  NAD, EC 1.2.1.46
   Formaldehyde + H2O + Nicotinamide adenine dinucleotide => Formate + 2 H+ + Nicotinamide adenine dinucleotide - reduced  (cytosol)
   Genes: k141_117_84

2. CYTBD2
   2 H+ [cytosol] + Menaquinol 8 [cytosol] + 0.5 O2 [cytosol] => H2O [cytosol] + 2 H+ [extracellular space] + Menaquinone 8 [cytosol]
   Genes: k141_46_60 and k141_46_61 and k141_91_48

3. Nitronate Monooxygenase
   Ethanolamine + Reduced FMN + O2 => Acetaldehyde + FMN C17H19N4O9P + Nitrite + 6 H+  (cytosol)
   Genes: k141_175_18 or k141_177_15

4. CMCBTFL
   Carboxymycobactin T (R=8 carbon, final carbon is carboxyl group) [cytosol] + Iron (Fe3+) [extracellular space] => Iron(III) chelated carboxymycobactin T (R=8 carbon, final carbon is carboxyl group) [cytosol]
   Genes: k141_167_170 and k141_72_89

5. CMCBTFU
   Iron(III) chelated carboxymycobactin T (R=8 carbon, final carbon is carboxyl group) => Carboxymycobactin T (R=8 carbon, final carbon is carboxyl group) + Iron (Fe3+) + H+  (cytosol)
   Genes: k141_167_170 and k141_72_89